699037.5.PATRIC.KEGGprot.bhi (csbl/cdifficile_diet_interactions): Peptidoglycan biosynthesis
Organism: an organism or community that the file does not name
8 reactions and 9 genes.
The model file names no subsystems; reactions are grouped by the subsystem or pathway that their identifiers have in BiGG, VMH, KEGG or MetaCyc, so a group may be only a fragment of its pathway.
Gene identifiers with a prefix, such as cdf:CD630_13320, appear to be sequence matches in KEGG and can belong to other species.

- Bactoprenyl diphosphate + H2O → Undecaprenylphosphate + Phosphate + 2 H+ in the cytosol. Undecaprenyl-diphosphate phosphohydrolase (EC 3.6.1.27), encoded by cdf:CD630_13320 or pdc:CDIF630_03270.
- UDPMurAc(oyl-L-Ala-D-gamma-Glu-L-Lys-D-Ala-D-Ala) + Undecaprenylphosphate ⇌ MurAc(oyl-L-Ala-D-gamma-Glu-L-Lys-D-Ala-D-Ala)-diphospho- undecaprenol + UMP in the cytosol. Udpmurac(Oyl-L-Ala-D-Gamma-Glu-L-Lys-D-Ala-D-Ala):Undecaprenyl-Phosphate Phospho-N-Acetylmuramoyl-Pentapeptide-Transferase (EC 2.7.8.13), encoded by pdc:CDIF630_02908.
- Undecaprenylphosphate + UDP-N-acetylmuramoyl-L-alanyl-D-glutamyl-6-carboxy-L-lysyl-D-alanyl- D-alanine ⇌ UMP + Undecaprenyl-diphospho-N-acetylmuramoyl-L-alanyl-D-glutamyl-meso-2-6-diaminopimeloyl-D-alanyl-D-alanine in the cytosol. Udp-N-Acetylmuramoyl-L-Alanyl-Gamma-D-Glutamyl-Meso-2,6-Diaminopimeloyl-D-Alanyl-D-Alanine:Undecaprenyl-Phosphate Phospho-N-Acetylmuramoyl-Pentapeptide-Transferase (EC 2.7.8.13), encoded by pdc:CDIF630_02908.
- Undecaprenyl-diphospho-N-acetylmuramoyl-L-alanyl-D-glutamyl-meso-2-6-diaminopimeloyl-D-alanyl-D-alanine + UDP-N-acetylglucosamine ⇌ Undecaprenyl-diphospho-N-acetylmuramoyl--N-acetylglucosamine-L-ala-D-glu-meso-2-6-diaminopimeloyl-D-ala-D-ala + UDP in the cytosol. Udp-N-Acetyl-D-Glucosamine:Undecaprenyl-Diphospho-N-Acetylmuramoyl-L-Alanyl-Gamma-D-Glutamyl-Meso-2,6-Diaminopimeloyl-D-Alanyl-D-Alanine 4-Beta-N-Acetylglucosaminlytransferase (EC 2.4.1.227), encoded by lxy:O159_16300 or pdc:CDIF630_02905.
- MurAc(oyl-L-Ala-D-gamma-Glu-L-Lys-D-Ala-D-Ala)-diphospho- undecaprenol + UDP-N-acetylglucosamine ⇌ Undecaprenyl-diphospho-N-acetylmuramoyl-(N-acetylglucosamine)-L-alanyl-gamma-D-glutamyl-L-lysyl-D-alanyl-D-alanine + UDP in the cytosol. Udp-N-Acetyl-D-Glucosamine:N-Acetyl-Alpha-D-Muramyl(Oyl-L-Ala-Gamma-D-Glu-L-Lys-D-Ala-D-Ala)-Diphosphoundecaprenol 4-Beta-N-Acetylglucosaminlytransferase (EC 2.4.1.227), encoded by lxy:O159_16300 or pdc:CDIF630_02905.
- UDP-N-acetylmuramoyl-L-alanyl-D-glutamyl-L-lysine + ATP + Ala-Ala ⇌ UDP-N-acetylmuramoyl-L-alanyl-D-glutamyl-L-lysyl-D-alanyl-D-alanine + ADP + Phosphate + H+ in the cytosol. Udp-N-Acetylmuramoyl-L-Alanyl-D-Glutamyl-L-Lysine:Alanyl-D-Alanine Ligase (Adp-Forming) (EC 6.3.2.10), encoded by cdf:CD630_26550 or dsf:UWK_01734 or thu:AC731_011185 or halk:CUU95_12670.
- ATP + L-Lysine + UDP-N-acetylmuramoyl-L-alanyl-D-glutamate → UDP-N-acetylmuramoyl-L-alanyl-gamma-D-glutamyl-L-lysine + ADP + Phosphate + H+ in the cytosol. UDP-N-acetylmuramoyl-L-alanyl-D-glutamate:L-lysine ligase (EC 6.3.2.7), no gene assigned.
- UDP-N-acetylmuramoyl-L-alanyl-gamma-D-glutamyl-L-lysine + ATP + Ala-Ala → UDPMurAc(oyl-L-Ala-D-gamma-Glu-L-Lys-D-Ala-D-Ala) + ADP + Phosphate + H+ in the cytosol. UDP-N-acetylmuramoyl-L-alanyl-D-glutamyl-L-lysine:alanyl-D-alanine (EC 6.3.2.10), no gene assigned.

Genes: cdf:CD630_13320, pdc:CDIF630_03270, cdf:CD630_26550, dsf:UWK_01734, thu:AC731_011185, halk:CUU95_12670, lxy:O159_16300, pdc:CDIF630_02905, pdc:CDIF630_02908